One subsystem of AGORA 1.03 Corynebacterium striatum ATCC 6940, a genome-scale metabolic model of Corynebacterium striatum ATCC 6940: 143 reactions and 72 genes.

- L-dopa [extracellular space] + H+ [extracellular space] → L-dopa [cytosol] + H+ [cytosol]. L-Dopa transport in via proton symport, no gene assigned.
- 3-methyl-2-oxopentanoate [extracellular space] + H+ [extracellular space] ⇌ 3-methyl-2-oxopentanoate [cytosol] + H+ [cytosol]. 3-Methyl-2-oxopentanoate transport via proton symport reversible, no gene assigned.
- 4-Aminobenzoate [extracellular space] + H+ [extracellular space] → 4-Aminobenzoate [cytosol] + H+ [cytosol]. 4-aminobenzoic acid transport via proton symport, no gene assigned.
- 4-hydroxybenzoate [extracellular space] + H+ [extracellular space] ⇌ 4-hydroxybenzoate [cytosol] + H+ [cytosol]. 4-Hydroxybenzoate transport via proton symport, encoded by unknown gene.
- 5-hydroxy-L-tryptophan [extracellular space] + H+ [extracellular space] → 5-hydroxy-L-tryptophan [cytosol] + H+ [cytosol]. L-Dopa transport in via proton symport, no gene assigned.
- 4-Aminobutanoate [extracellular space] + H+ [extracellular space] ⇌ 4-Aminobutanoate [cytosol] + H+ [cytosol]. Transport of 4-Aminobutyrate  via Proton Symport, Reversible, encoded by g.1991.peg.1917 or g.1991.peg.1682.
- N-acetyl-D-glucosamine [extracellular space] + Phosphoenolpyruvate [cytosol] → N-acetyl-D-glucosamine 6-phosphate(2-) [cytosol] + pyruvate [cytosol]. N-Acetyl-D-glucosamine transport via PEP:Pyr PTS, encoded by g.1991.peg.2190 and g.1991.peg.2218 and unknown genes.
- acetate [extracellular space] + H+ [extracellular space] ⇌ acetate [cytosol] + H+ [cytosol]. Acetate Reversible Transport via Proton Symport, no gene assigned.
- L-alanyl-L-aspartate [extracellular space] + ATP [cytosol] + H2O [cytosol] → ADP [cytosol] + L-alanyl-L-aspartate [cytosol] + H+ [cytosol] + phosphate [cytosol]. L-alanyl-L-aspartate transport via ABC system, encoded by g.1991.peg.855 or g.1991.peg.1624 or g.1991.peg.667.
- L-alanyl-L-glutamine [extracellular space] + ATP [cytosol] + H2O [cytosol] → ADP [cytosol] + L-alanyl-L-glutamine [cytosol] + H+ [cytosol] + phosphate [cytosol]. L-alanyl-L-glutamine transport via ABC system, encoded by g.1991.peg.855 or g.1991.peg.1624 or g.1991.peg.667.
- L-alanyl-L-glutamate [extracellular space] + ATP [cytosol] + H2O [cytosol] → ADP [cytosol] + L-alanyl-L-glutamate [cytosol] + H+ [cytosol] + phosphate [cytosol]. L-alanyl-L-glutamate transport via ABC system, encoded by g.1991.peg.855 or g.1991.peg.1624 or g.1991.peg.667.
- L-alanylglycine [extracellular space] + ATP [cytosol] + H2O [cytosol] → ADP [cytosol] + L-alanylglycine [cytosol] + H+ [cytosol] + phosphate [cytosol]. L-alanylglycine transport via ABC system, encoded by g.1991.peg.855 or g.1991.peg.1624 or g.1991.peg.667.
- L-alanyl-L-histidine [extracellular space] + ATP [cytosol] + H2O [cytosol] → ADP [cytosol] + L-alanyl-L-histidine [cytosol] + H+ [cytosol] + phosphate [cytosol]. L-alanyl-L-histidine transport via ABC system, encoded by g.1991.peg.855 or g.1991.peg.1624 or g.1991.peg.667.
- L-alanyl-L-leucine [extracellular space] + ATP [cytosol] + H2O [cytosol] → ADP [cytosol] + L-alanyl-L-leucine [cytosol] + H+ [cytosol] + phosphate [cytosol]. L-alanyl-L-leucine transport via ABC system, encoded by g.1991.peg.855 or g.1991.peg.1624 or g.1991.peg.667.
- L-alanyl-L-threonine [extracellular space] + ATP [cytosol] + H2O [cytosol] → ADP [cytosol] + L-alanyl-L-threonine [cytosol] + H+ [cytosol] + phosphate [cytosol]. L-alanyl-L-threonine transport via ABC system, encoded by g.1991.peg.855 or g.1991.peg.1624 or g.1991.peg.667.
- L-alanine [extracellular space] + H+ [extracellular space] ⇌ L-alanine [cytosol] + H+ [cytosol]. L-Alanine Reversible Transport via Proton Symport, no gene assigned.
- L-alanine [extracellular space] + Sodium [extracellular space] ⇌ L-alanine [cytosol] + Sodium [cytosol]. Alanine-Sodium symporter, encoded by g.1991.peg.230.
- AMP [extracellular space] + H+ [extracellular space] → AMP [cytosol] + H+ [cytosol]. AMP transport in via proton symport, irreversible, no gene assigned.
- Arbutin [extracellular space] + Phosphoenolpyruvate [cytosol] → Arbutin 6-phosphate [cytosol] + pyruvate [cytosol]. arbutin transport via PEP:Pyr PTS, encoded by g.1991.peg.2190 and g.1991.peg.2218 and g.1991.peg.195 and g.1991.peg.195 and g.1991.peg.195.
- L-argininium(1+) [extracellular space] + H+ [extracellular space] → L-argininium(1+) [cytosol] + H+ [cytosol]. L arginine transport in via proton symport, no gene assigned.
- L-argininium(1+) [extracellular space] + Ornithine [cytosol] ⇌ L-argininium(1+) [cytosol] + Ornithine [extracellular space]. Y+Lat2 Utilized Transport, encoded by g.1991.peg.201.
- L-asparagine [extracellular space] + H+ [extracellular space] ⇌ L-asparagine [cytosol] + H+ [cytosol]. L-asparagine reversible transport via proton symport, no gene assigned.
- L-aspartate(1-) [extracellular space] + H+ [extracellular space] → L-aspartate(1-) [cytosol] + H+ [cytosol]. L-aspartate transport in via proton symport, no gene assigned.
- L-aspartate(1-) [extracellular space] + 3 H+ [extracellular space] → L-aspartate(1-) [cytosol] + 3 H+ [cytosol]. L-asparate transport via proton symport (3 H), encoded by g.1991.peg.1330 and unknown gene.
- (R)-3-hydroxybutyrate [extracellular space] ⇌ (R)-3-hydroxybutyrate [cytosol]. Transport of (R)-3-hydroxybutanoate [extraorganism-cytosol](passive), encoded by g.1991.peg.124.
- ATP [cytosol] + Biotin [extracellular space] + H2O [cytosol] → ADP [cytosol] + Biotin [cytosol] + H+ [cytosol] + phosphate [cytosol]. Biotin transport via ABC system, encoded by g.1991.peg.2038.
- calcium(2+) [extracellular space] + H+ [cytosol] → calcium(2+) [cytosol] + H+ [extracellular space]. Calcium transport via proton antiport, irreversible, encoded by unknown gene.
- ATP [cytosol] + L-cysteinylglycine [extracellular space] + H2O [cytosol] → ADP [cytosol] + L-cysteinylglycine [cytosol] + H+ [cytosol] + phosphate [cytosol]. L-cysteinylglycine transport via ABC system, encoded by g.1991.peg.855 or g.1991.peg.1624 or g.1991.peg.667.
- Choline [extracellular space] + H+ [extracellular space] ⇌ Choline [cytosol] + H+ [cytosol]. choline transport via proton symport, reversible, encoded by g.1991.peg.539 or g.1991.peg.280 or g.1991.peg.2186.
- CO2 [extracellular space] ⇌ CO2 [cytosol]. CO2 Transporter via Diffusion, encoded by unknown gene.
- L-cysteine [extracellular space] + H+ [extracellular space] ⇌ L-cysteine [cytosol] + H+ [cytosol]. L-cysteine reversible transport via proton symport, no gene assigned.
- ATP [cytosol] + Cu2+ [extracellular space] + H2O [cytosol] → ADP [cytosol] + Cu2+ [cytosol] + H+ [cytosol] + phosphate [cytosol]. Copper transport via ABC system (EC 3.6.3.4), encoded by unknown gene.
- meso-2,6-Diaminoheptanedioate [extracellular space] + ATP [cytosol] + H2O [cytosol] → meso-2,6-Diaminoheptanedioate [cytosol] + ADP [cytosol] + H+ [cytosol] + phosphate [cytosol]. M-diaminopimelic acid ABC transport, encoded by unknown gene.
- dopaminium(1+) [cytosol] + H+ [cytosol] → dopaminium(1+) [extracellular space] + H+ [extracellular space]. Dopamine transport out via proton symport, no gene assigned.
- H+ [extracellular space] + (R)-lactate [extracellular space] ⇌ H+ [cytosol] + (R)-lactate [cytosol]. D-Lactate Transport via Proton Symport, no gene assigned.
- ATP [cytosol] + Fe2+ [extracellular space] + H2O [cytosol] → ADP [cytosol] + Fe2+ [cytosol] + H+ [cytosol] + phosphate [cytosol]. iron (II) transport via ABC system, encoded by g.1991.peg.852.
- ATP [cytosol] + Fe3+ [extracellular space] + H2O [cytosol] → ADP [cytosol] + Fe3+ [cytosol] + H+ [cytosol] + phosphate [cytosol]. iron (III) transport via ABC system (EC 3.6.3.30), encoded by unknown gene.
- Fe3+ [extracellular space] → Fe3+ [cytosol]. iron III transport, encoded by g.1991.peg.317 and (g.1991.peg.411 or g.1991.peg.473).
- ATP [cytosol] + 2 Citrate [extracellular space] + Fe3+ [extracellular space] + H2O [cytosol] → ADP [cytosol] + 2 Citrate [cytosol] + Fe3+ [cytosol] + H+ [cytosol] + phosphate [cytosol]. iron (III) dicitrate transport via ABC system, encoded by g.1991.peg.2023.
- Formate [extracellular space] + H+ [extracellular space] ⇌ Formate [cytosol] + H+ [cytosol]. formate transport in via proton symport, no gene assigned.
- D-Fructose [extracellular space] + Phosphoenolpyruvate [cytosol] → D-Fructose 1-phosphate [cytosol] + pyruvate [cytosol]. D-fructose transport via PEP:Pyr PTS, encoded by g.1991.peg.2334 and g.1991.peg.2218 and g.1991.peg.2334 and g.1991.peg.2190 and g.1991.peg.2334.
- Fumarate [extracellular space] + H+ [extracellular space] ⇌ Fumarate [cytosol] + H+ [cytosol]. fumarate reversible transport via symport, no gene assigned.
- galactitol [extracellular space] + Phosphoenolpyruvate [cytosol] → Galactitol 1-phosphate [cytosol] + pyruvate [cytosol]. Galactitol transport via PEP:Pyr PTS, encoded by g.1991.peg.2190 and unknown gene and g.1991.peg.2218 and unknown genes.
- ATP [cytosol] + D-Galactose [extracellular space] + H2O [cytosol] → ADP [cytosol] + D-Galactose [cytosol] + H+ [cytosol] + phosphate [cytosol]. D-galactose transport via ABC system (EC 3.6.3.17), no gene assigned.
- D-Glucosamine [extracellular space] + Phosphoenolpyruvate [cytosol] → D-Glucosamine 6-phosphate [cytosol] + pyruvate [cytosol]. D-glucosamine transport via PEP:Pyr PTS, encoded by g.1991.peg.2190 and g.1991.peg.2218.
- glycolaldehyde [extracellular space] ⇌ glycolaldehyde [cytosol]. Glycoaldehydye reversible transport, no gene assigned.
- ATP [cytosol] + D-glucose [extracellular space] + H2O [cytosol] → ADP [cytosol] + D-glucose [cytosol] + H+ [cytosol] + phosphate [cytosol]. D-glucose transport via ABC system (EC 3.6.3.17), no gene assigned.
- D-glucose [extracellular space] + Phosphoenolpyruvate [cytosol] → D-Glucose 6-phosphate [cytosol] + pyruvate [cytosol]. D-glucose transport via PEP:Pyr PTS, encoded by unknown gene and g.1991.peg.2218 and unknown genes and g.1991.peg.2190.
- ATP [cytosol] + L-glutamine [extracellular space] + H2O [cytosol] → ADP [cytosol] + L-glutamine [cytosol] + H+ [cytosol] + phosphate [cytosol]. L-glutamine transport via ABC system (EC 3.6.3.21), encoded by unknown genes and g.1991.peg.953.
- L-glutamine [extracellular space] + H+ [extracellular space] ⇌ L-glutamine [cytosol] + H+ [cytosol]. L-glutamine reversible transport via proton symport, no gene assigned.
- L-glutamate(1-) [extracellular space] + H+ [extracellular space] ⇌ L-glutamate(1-) [cytosol] + H+ [cytosol]. L-glutamate transport via proton symport, reversible, encoded by g.1991.peg.1229.
- ATP [cytosol] + Glycyl-L-asparagine [extracellular space] + H2O [cytosol] → ADP [cytosol] + Glycyl-L-asparagine [cytosol] + H+ [cytosol] + phosphate [cytosol]. Glycyl-L-asparagine transport via ABC system, encoded by g.1991.peg.855 or g.1991.peg.1624 or g.1991.peg.667.
- ATP [cytosol] + Glycyl-L-aspartate [extracellular space] + H2O [cytosol] → ADP [cytosol] + Glycyl-L-aspartate [cytosol] + H+ [cytosol] + phosphate [cytosol]. Glycyl-L-aspartate transport via ABC system, encoded by g.1991.peg.855 or g.1991.peg.1624 or g.1991.peg.667.
- ATP [cytosol] + glycine betaine [extracellular space] + H2O [cytosol] → ADP [cytosol] + glycine betaine [cytosol] + H+ [cytosol] + phosphate [cytosol]. Glycine betaine transport via ABC system, encoded by g.1991.peg.22 or g.1991.peg.507 or g.1991.peg.887.
- ATP [cytosol] + Gly-Cys [extracellular space] + H2O [cytosol] → ADP [cytosol] + Gly-Cys [cytosol] + H+ [cytosol] + phosphate [cytosol]. Gly-Cys ABC transporter, encoded by g.1991.peg.855 or g.1991.peg.1624 or g.1991.peg.667.
- Glycerol [cytosol] ⇌ Glycerol [extracellular space]. Glycerol Transport via Channel, encoded by g.1991.peg.441.
- ATP [cytosol] + Glycyl-L-glutamine [extracellular space] + H2O [cytosol] → ADP [cytosol] + Glycyl-L-glutamine [cytosol] + H+ [cytosol] + phosphate [cytosol]. Glycyl-L-glutamine transport via ABC system, encoded by g.1991.peg.855 or g.1991.peg.1624 or g.1991.peg.667.
- ATP [cytosol] + Glycyl-L-glutamate [extracellular space] + H2O [cytosol] → ADP [cytosol] + Glycyl-L-glutamate [cytosol] + H+ [cytosol] + phosphate [cytosol]. Glycyl-L-glutamate transport via ABC system, encoded by g.1991.peg.855 or g.1991.peg.1624 or g.1991.peg.667.
- Glycylleucine [extracellular space] + H+ [extracellular space] → Glycylleucine [cytosol] + H+ [cytosol]. Transport of Glycylleucine by the Apical Pept1 Amino Acid Transporters, encoded by g.1991.peg.855 or g.1991.peg.1624 or g.1991.peg.667.
- ATP [cytosol] + Glycyl-L-methionine [extracellular space] + H2O [cytosol] → ADP [cytosol] + Glycyl-L-methionine [cytosol] + H+ [cytosol] + phosphate [cytosol]. Glycyl-L-methionine transport via ABC system, encoded by g.1991.peg.855 or g.1991.peg.1624 or g.1991.peg.667.
- ATP [cytosol] + Glycylphenylalanine [extracellular space] + H2O [cytosol] → ADP [cytosol] + Glycylphenylalanine [cytosol] + H+ [cytosol] + phosphate [cytosol]. Glycyl-L-phenylalanine transport via ABC system, encoded by g.1991.peg.855 or g.1991.peg.1624 or g.1991.peg.667.
- ATP [cytosol] + Glycylproline [extracellular space] + H2O [cytosol] → ADP [cytosol] + Glycylproline [cytosol] + H+ [cytosol] + phosphate [cytosol]. Glycyl-L-proline transport via ABC system, encoded by g.1991.peg.855 or g.1991.peg.1624 or g.1991.peg.667.
- ATP [cytosol] + Glycyl-L-tyrosine [extracellular space] + H2O [cytosol] → ADP [cytosol] + Glycyl-L-tyrosine [cytosol] + H+ [cytosol] + phosphate [cytosol]. Glycyl-L-tyrosine transport via ABC system, encoded by g.1991.peg.855 or g.1991.peg.1624 or g.1991.peg.667.
- Glycine [extracellular space] + H+ [extracellular space] ⇌ Glycine [cytosol] + H+ [cytosol]. Glycine Reversible Transport via Proton Symport, no gene assigned.
- Reduced glutathione [extracellular space] → Reduced glutathione [cytosol]. glutathione transport, no gene assigned.
- Guanine [extracellular space] + H+ [extracellular space] → Guanine [cytosol] + H+ [cytosol]. guanine transport in via proton symport, no gene assigned.
- H2O [extracellular space] ⇌ H2O [cytosol]. H2O Transport via Diffusion, encoded by unknown gene.
- Hydrogen sulfide [extracellular space] ⇌ Hydrogen sulfide [cytosol]. h2s transport (diffusion), no gene assigned.
- ATP [cytosol] + H2O [cytosol] + Protoheme [extracellular space] → ADP [cytosol] + H+ [cytosol] + Protoheme [cytosol] + phosphate [cytosol]. Heme transport via ABC system (EC 3.6.3.41), no gene assigned.
- H+ [cytosol] + histamium [cytosol] → H+ [extracellular space] + histamium [extracellular space]. Histamine transport out via proton symport, no gene assigned.
- H+ [extracellular space] + L-histidine [extracellular space] ⇌ H+ [cytosol] + L-histidine [cytosol]. L-histidine reversible transport via proton symport, no gene assigned.
- 4-hydroxyphenylacetate [extracellular space] + H+ [extracellular space] ⇌ 4-hydroxyphenylacetate [cytosol] + H+ [cytosol]. hydroxyphenylacetate transport in via proton symporter, no gene assigned.
- Hypoxanthine [extracellular space] ⇌ Hypoxanthine [cytosol]. Hypoxanthine Transport, encoded by g.1991.peg.889.
- H+ [extracellular space] + L-isoleucine [extracellular space] ⇌ H+ [cytosol] + L-isoleucine [cytosol]. L-isoleucine reversible transport via proton symport, encoded by g.1991.peg.2242.
- H+ [extracellular space] + L-leucine [extracellular space] ⇌ H+ [cytosol] + L-leucine [cytosol]. L-leucine reversible transport via proton symport, encoded by g.1991.peg.2242.
- H+ [extracellular space] + L-lysinium(1+) [extracellular space] ⇌ H+ [cytosol] + L-lysinium(1+) [cytosol]. L-lysine reversible transport via proton symport, no gene assigned.
- H+ [extracellular space] + (S)-lactate [extracellular space] ⇌ H+ [cytosol] + (S)-lactate [cytosol]. L-Lactate Reversible Transport via Proton Symport, encoded by g.1991.peg.1271.
- ATP [cytosol] + H2O [cytosol] + Maltohexaose [extracellular space] → ADP [cytosol] + H+ [cytosol] + Maltohexaose [cytosol] + phosphate [cytosol]. maltohexaose transport via ABC system, encoded by g.1991.peg.1397 or g.1991.peg.1001 or g.1991.peg.1464 or g.1991.peg.1050.
- ATP [cytosol] + H2O [cytosol] + maltotriose [extracellular space] → ADP [cytosol] + H+ [cytosol] + maltotriose [cytosol] + phosphate [cytosol]. Maltotriose transport via ABC system (EC 3.6.3), encoded by g.1991.peg.1464 and g.1991.peg.1050 and g.1991.peg.1001 and g.1991.peg.1397.
- ATP [cytosol] + H2O [cytosol] + Maltose [extracellular space] → ADP [cytosol] + H+ [cytosol] + Maltose [cytosol] + phosphate [cytosol]. maltose transport via ABC system (EC 3.6.3.19), encoded by g.1991.peg.1464 or (g.1991.peg.1397 and g.1991.peg.1001 and g.1991.peg.1050).
- Maltose [extracellular space] + Phosphoenolpyruvate [cytosol] → Maltose 6-phosphate [cytosol] + pyruvate [cytosol]. maltose transport via PEP:Pyr PTS, encoded by unknown gene and g.1991.peg.2218 and g.1991.peg.2190 and unknown gene.
- H+ [extracellular space] + (S)-malate(2-) [extracellular space] ⇌ H+ [cytosol] + (S)-malate(2-) [cytosol]. L-malate reversible transport via proton symport, no gene assigned.
- ATP [cytosol] + H2O [cytosol] + D-Mannose [extracellular space] → ADP [cytosol] + H+ [cytosol] + D-Mannose [cytosol] + phosphate [cytosol]. mannose transport via ABC transporter, no gene assigned.
- D-Mannose [extracellular space] + Phosphoenolpyruvate [cytosol] → D-Mannose 6-phosphate [cytosol] + pyruvate [cytosol]. D-mannose transport via PEP:Pyr PTS, encoded by unknown gene and g.1991.peg.2218 and unknown gene and g.1991.peg.2190 and unknown gene.
- ATP [cytosol] + H2O [cytosol] + L-methionyl-L-alanine [extracellular space] → ADP [cytosol] + H+ [cytosol] + L-methionyl-L-alanine [cytosol] + phosphate [cytosol]. L-methionyl-L-alanine transport via ABC system, encoded by g.1991.peg.855 or g.1991.peg.1624 or g.1991.peg.667.
- ATP [cytosol] + H2O [cytosol] + D-Methionine [extracellular space] → ADP [cytosol] + H+ [cytosol] + D-Methionine [cytosol] + phosphate [cytosol]. D-methionine transport via ABC system, encoded by unknown gene and g.1991.peg.579 and g.1991.peg.270.
- ATP [cytosol] + H2O [cytosol] + L-Methionine Sulfoxide [extracellular space] → ADP [cytosol] + H+ [cytosol] + L-Methionine Sulfoxide [cytosol] + phosphate [cytosol]. L-methionine S-oxide transport via ABC system, encoded by unknown gene and g.1991.peg.270 and g.1991.peg.579.
- L-Methionine Sulfoxide + Reduced thioredoxin ⇌ H2O + L-methionine + Oxidized thioredoxin in the cytosol. L-methionine-S-oxide reductase, reversible, encoded by g.1991.peg.662.
- H+ [extracellular space] + L-methionine [extracellular space] ⇌ H+ [cytosol] + L-methionine [cytosol]. L-methionine reversible transport via proton symport, no gene assigned.
- ATP [cytosol] + H2O [cytosol] + L-methionine-R-sulfoxide [extracellular space] → ADP [cytosol] + H+ [cytosol] + L-methionine-R-sulfoxide [cytosol] + phosphate [cytosol]. L-methionine R-oxide transport via ABC system, encoded by unknown gene and g.1991.peg.270 and g.1991.peg.579.
- ATP [cytosol] + H2O [cytosol] + L-methionine [extracellular space] → ADP [cytosol] + H+ [cytosol] + L-methionine [cytosol] + phosphate [cytosol]. L-methionine transport via ABC system, encoded by unknown gene and g.1991.peg.579 and g.1991.peg.270.
- D-Mannitol [extracellular space] + Phosphoenolpyruvate [cytosol] → D-Mannitol 1-phosphate [cytosol] + pyruvate [cytosol]. mannitol transport via PEP:Pyr PTS, encoded by g.1991.peg.2218 and unknown gene and g.1991.peg.2190 and unknown genes.
- H+ [extracellular space] + Mn2+ [extracellular space] → H+ [cytosol] + Mn2+ [cytosol]. manganese transport in via proton symport, encoded by unknown gene.
- H+ [cytosol] + Nicotinate [cytosol] ⇌ H+ [extracellular space] + Nicotinate [extracellular space]. Nicotinic acid transport by proton symport reversible, no gene assigned.
- H+ [extracellular space] + Sodium [cytosol] ⇌ H+ [cytosol] + Sodium [extracellular space]. Sodium Proton Antiporter (H:Na Is 1:1), encoded by g.1991.peg.841 or (g.1991.peg.841 and unknown gene).
- Ammonium [extracellular space] ⇌ Ammonium [cytosol]. Transport of Ammonium ion, encoded by g.1991.peg.1615.
- H+ [extracellular space] + Nitrite [extracellular space] ⇌ H+ [cytosol] + Nitrite [cytosol]. nitrite transport in via proton symport, reversible, encoded by (g.1991.peg.1360 or g.1991.peg.1395 or g.1991.peg.1729) or g.1991.peg.1951.
- H+ [extracellular space] + Nitrate [extracellular space] → H+ [cytosol] + Nitrate [cytosol]. nitrate transport in via proton symport, encoded by g.1991.peg.1951.
- O2 [extracellular space] ⇌ O2 [cytosol]. O2 Transport (Diffusion), encoded by unknown gene.
- H+ [extracellular space] + octadecanoate (n-C18:0) [extracellular space] → H+ [cytosol] + octadecanoate (n-C18:0) [cytosol]. Octadecanoate transport via proton symport, encoded by unknown gene.
- H+ [extracellular space] + phenylacetate [extracellular space] ⇌ H+ [cytosol] + phenylacetate [cytosol]. phenylacetate transport in via proton symporter, no gene assigned.
- H+ [extracellular space] + L-phenylalanine [extracellular space] ⇌ H+ [cytosol] + L-phenylalanine [cytosol]. L-phenylalanine reversible transport via proton symport, no gene assigned.
- Pimelate [extracellular space] ⇌ Pimelate [cytosol]. pimelate transport via diffusion, reversible, encoded by 525268.3.peg.723.
- ATP [cytosol] + H2O [cytosol] + phosphate [extracellular space] → ADP [cytosol] + H+ [cytosol] + 2 phosphate [cytosol]. phosphate transport via ABC system (EC 3.6.3.27), encoded by g.1991.peg.1738 and g.1991.peg.1472 and g.1991.peg.1221 and g.1991.peg.1114.
- H+ [extracellular space] + phosphate [extracellular space] ⇌ H+ [cytosol] + phosphate [cytosol]. Transport of Orthophosphate, encoded by g.1991.peg.1456 or g.1991.peg.2445.
- H+ [cytosol] + Diphosphate [cytosol] → H+ [extracellular space] + Diphosphate [extracellular space]. Diphosphate export via proton symport, encoded by g.1991.peg.1456 or g.1991.peg.2445.
- L-proline [extracellular space] ⇌ L-proline [cytosol]. Transport of Proline via Pat4, encoded by g.1991.peg.549 or g.1991.peg.428.
- ATP [cytosol] + H2O [cytosol] + L-proline [extracellular space] → ADP [cytosol] + H+ [cytosol] + phosphate [cytosol] + L-proline [cytosol]. L-proline transport via ABC system, encoded by g.1991.peg.22 or g.1991.peg.507.
- H+ [extracellular space] + L-proline [extracellular space] → H+ [cytosol] + L-proline [cytosol]. L proline transport in via proton symport, encoded by g.1991.peg.549 or g.1991.peg.428.
- ATP [cytosol] + H2O [cytosol] + Pyridoxamine [extracellular space] → ADP [cytosol] + H+ [cytosol] + phosphate [cytosol] + Pyridoxamine [cytosol]. Pyridoxamine transport via ECF transporter, no gene assigned.
- ATP [cytosol] + H2O [cytosol] + Pyridoxine [extracellular space] → ADP [cytosol] + H+ [cytosol] + phosphate [cytosol] + Pyridoxine [cytosol]. Pyridoxine transport via ECF transporter, no gene assigned.
- ATP [cytosol] + H2O [cytosol] + Pyridoxal [extracellular space] → ADP [cytosol] + H+ [cytosol] + phosphate [cytosol] + Pyridoxal [cytosol]. Pyridoxal transport via ECF transporter, no gene assigned.
- Phosphoenolpyruvate [cytosol] + Salicin [extracellular space] → pyruvate [cytosol] + Salicin 6-phosphate [cytosol]. salicin transport via PEP:Pyr PTS, encoded by g.1991.peg.195 and g.1991.peg.2218 and g.1991.peg.2190 and g.1991.peg.195 and g.1991.peg.195.
- Phosphoenolpyruvate [cytosol] + D-glucitol [extracellular space] → pyruvate [cytosol] + D-Sorbitol 6-phosphate [cytosol]. D sorbitol transport via PEPPyr PTS, encoded by unknown genes and g.1991.peg.2218 and g.1991.peg.2190.
- H+ [extracellular space] + L-serine [extracellular space] ⇌ H+ [cytosol] + L-serine [cytosol]. L-serine reversible transport via proton symport, encoded by g.1991.peg.1812 or g.1991.peg.1967.
- ATP [cytosol] + H2O [cytosol] + Siroheme [extracellular space] → ADP [cytosol] + H+ [cytosol] + phosphate [cytosol] + Siroheme [cytosol]. Siroheme transport via ABC system, no gene assigned.
- H+ [extracellular space] + sulfate [extracellular space] ⇌ H+ [cytosol] + sulfate [cytosol]. sulfate transport in via proton symport, encoded by g.1991.peg.630.
- ATP [cytosol] + H2O [cytosol] + Spermidine [extracellular space] → ADP [cytosol] + H+ [cytosol] + phosphate [cytosol] + Spermidine [cytosol]. spermidine transport via ABC system (EC 3.6.3.31), encoded by unknown gene.
- H+ [cytosol] + serotonin(1+) [cytosol] → H+ [extracellular space] + serotonin(1+) [extracellular space]. Dopamine transport out via proton symport, no gene assigned.
- 3 H+ [extracellular space] + Succinate [extracellular space] → 3 H+ [cytosol] + Succinate [cytosol]. Succintate transport via proton symport (3 H), encoded by g.1991.peg.1330 and unknown gene.
- H+ [extracellular space] + Succinate [extracellular space] ⇌ H+ [cytosol] + Succinate [cytosol]. succinate transport via proton symport, no gene assigned.
- Phosphoenolpyruvate [cytosol] + Sucrose [extracellular space] → pyruvate [cytosol] + Sucrose 6-phosphate [cytosol]. sucrose transport via PEP:Pyr PTS, encoded by g.1991.peg.2190 and g.1991.peg.1448 and g.1991.peg.2218 and g.1991.peg.1448.
- ATP [cytosol] + H2O [cytosol] + sulfate [extracellular space] → ADP [cytosol] + H+ [cytosol] + phosphate [cytosol] + sulfate [cytosol]. sulfate transport via ABC system (EC 3.6.3.25), encoded by g.1991.peg.1372.
- ATP [cytosol] + H2O [cytosol] + Thiamin [extracellular space] → ADP [cytosol] + H+ [cytosol] + phosphate [cytosol] + Thiamin [cytosol]. thiamine transport via ABC system, encoded by unknown gene and g.1991.peg.100 and g.1991.peg.198.
- H+ [extracellular space] + L-threonine [extracellular space] ⇌ H+ [cytosol] + L-threonine [cytosol]. L-threonine reversible transport via proton symport, no gene assigned.
- Phosphoenolpyruvate [cytosol] + Trehalose [extracellular space] → pyruvate [cytosol] + alpha,alpha-Trehalose 6-phosphate [cytosol]. trehalose transport via PEP:Pyr PTS (EC 2.7.1.69), encoded by g.1991.peg.2218 and unknown genes and g.1991.peg.2190.
- H+ [cytosol] + tryptaminium [cytosol] → H+ [extracellular space] + tryptaminium [extracellular space]. Tryptamine transport out via proton symport, no gene assigned.
- H+ [extracellular space] + tetradecanoate (n-C14:0) [extracellular space] → H+ [cytosol] + tetradecanoate (n-C14:0) [cytosol]. Tetradecanoate transport via proton symport, encoded by unknown gene.
- H+ [extracellular space] + tyraminium [extracellular space] ⇌ H+ [cytosol] + tyraminium [cytosol]. Tyramine transport in via proton symport reversible, no gene assigned.
- H+ [extracellular space] + L-tyrosine [extracellular space] ⇌ H+ [cytosol] + L-tyrosine [cytosol]. L-tyrosine reversible transport via proton symport, encoded by g.1991.peg.1614.
- H+ [extracellular space] + L-valine [extracellular space] ⇌ H+ [cytosol] + L-valine [cytosol]. L-valine reversible transport via proton symport, encoded by g.1991.peg.2242.
- ATP [cytosol] + H2O [cytosol] + Zinc [extracellular space] → ADP [cytosol] + H+ [cytosol] + phosphate [cytosol] + Zinc [cytosol]. zinc transport via ABC system (EC 3.6.3.5), encoded by g.1991.peg.1783 and (g.1991.peg.1138 or g.1991.peg.1008 or g.1991.peg.1647) and (g.1991.peg.1909 or g.1991.peg.1165).
- L-glutamate(1-) [extracellular space] + Sodium [extracellular space] → L-glutamate(1-) [cytosol] + Sodium [cytosol]. Major Facilitator (Mfs) Tcdb:2.A.18.6.3, encoded by g.1991.peg.1229 or g.1991.peg.665.
- Chloride [extracellular space] ⇌ Chloride [cytosol]. Major Facilitator(MFS) TCDB:2.A.1.14.6, encoded by unknown gene.
- Co2+ [cytosol] ⇌ Co2+ [extracellular space]. cobalt transport in/out via permease (no H+), encoded by g.1991.peg.1820.
- ATP [cytosol] + Co2+ [extracellular space] + H2O [cytosol] → ADP [cytosol] + Co2+ [cytosol] + H+ [cytosol] + phosphate [cytosol]. Cobalt transport via ABC system, no gene assigned.
- potassium [extracellular space] ⇌ potassium [cytosol]. potassium transport via uniport reversible (facilitated diffusion), encoded by g.1991.peg.46.
- H+ [extracellular space] + potassium [cytosol] → H+ [cytosol] + potassium [extracellular space]. potassium proton antiporter irreversible, encoded by g.1991.peg.601 or g.1991.peg.867.
- ATP [cytosol] + H2O [cytosol] + magnesium [extracellular space] → ADP [cytosol] + H+ [cytosol] + magnesium [cytosol] + phosphate [cytosol]. magnesium transport via ABC system (EC 3.6.3.2), encoded by unknown gene.
- magnesium [cytosol] ⇌ magnesium [extracellular space]. magnesium transport in/out via permease (no H+), encoded by g.1991.peg.1820.
- propionate [cytosol] → propionate [extracellular space]. propionate transporter, irreversible, no gene assigned.
- H+ [extracellular space] + propionate [extracellular space] → H+ [cytosol] + propionate [cytosol]. propionate transport in via proton symport irreversible, no gene assigned.
- H+ [cytosol] + propionate [cytosol] ⇌ H+ [extracellular space] + propionate [extracellular space]. Propionate transport via proton symport reversible, no gene assigned.

Subsystem: Transport, extracellular